Biotin metabolism in Eubacterium siraeum 70/3
Subsystem of Path2Models BMID000000142349, a genome-scale metabolic model of Eubacterium siraeum 70/3. It holds 8 reactions and 5 genes.
The model assigns no subsystems; reactions are grouped by the KEGG pathway of their KEGG reaction, so a group may be only a fragment of its pathway. Arrows are two-way because the pipeline did not curate directions.

1. Biotinyl-5'-AMP:apo-[carboxylase] ligase (AMP-forming), EC 6.3.4.10, 6.3.4.11, 6.3.4.15, 6.3.4.9
   H(+) + AMP + Holo-[carboxylase] <-> biotinyl-5'-AMP + Apo-[carboxylase]  (intracellular)
   Genes: EUS_07430

2. biotin:CoA ligase (AMP-forming), EC 6.2.1.11, 6.3.4.10, 6.3.4.11, 6.3.4.15, 6.3.4.9
   H(+) + ATP + biotin <-> diphosphate(3-) + biotinyl-5'-AMP  (intracellular)
   Genes: EUS_07430

3. 3-hydroxyglutaryl-[acp]-methyl-ester:NADP+ oxidoreductase, EC 1.1.1.100
   H(+) + NADPH + 3-Ketoglutaryl-[acp] methyl ester <-> NADP(+) + 3-Hydroxyglutaryl-[acp] methyl ester  (intracellular)
   Genes: EUS_12550 or EUS_26520

4. 3-hydroxyglutaryl-[acp]-methyl-ester hydro-lyase, EC 4.2.1.59
   H2O + Enoylglutaryl-[acp] methyl ester <-> 3-Hydroxyglutaryl-[acp] methyl ester  (intracellular)
   Genes: EUS_26550

5. 3-hydroxypimeloyl-[acp]-methyl-ester:NADP+ oxidoreductase, EC 1.1.1.100
   H(+) + NADPH + 3-Ketopimeloyl-[acp] methyl ester <-> NADP(+) + 3-Hydroxypimeloyl-[acp] methyl ester  (intracellular)
   Genes: EUS_12550 or EUS_26520

6. 3-hydroxypimeloyl-[acp]-methyl-ester hydro-lyase, EC 4.2.1.59
   H2O + Enoylpimeloyl-[acp] methyl ester <-> 3-Hydroxypimeloyl-[acp] methyl ester  (intracellular)
   Genes: EUS_26550

7. glutaryl-[acp]-methyl-ester:malonyl-[acyl-carrier protein] C-acyltransferase (decarboxylating), EC 2.3.1.179, 2.3.1.41
   CO(2) + holo-[acyl-carrier protein] + 3-Ketopimeloyl-[acp] methyl ester <-> carboxyacetyl-[acyl-carrier protein] + Glutaryl-[acp] methyl ester  (intracellular)
   Genes: EUS_26530

8. malonyl-[acyl-carrier protein]-methyl-ester:malonyl-[acyl-carrier protein] C-acyltransferase, EC 2.3.1.179, 2.3.1.41
   CO(2) + holo-[acyl-carrier protein] + 3-Ketoglutaryl-[acp] methyl ester <-> carboxyacetyl-[acyl-carrier protein] + Malonyl-[acp] methyl ester  (intracellular)
   Genes: EUS_26530